# Cardiolipin Biosynthesis CL(20:3(11Z,14Z,17Z)/16:1(9Z)/20:5(5Z,8Z,11Z,14Z,17Z)/18:0) (SMP0236325)

Organism: Homo sapiens
Category: Metabolite Pathway / Metabolic

## Summary
Cardiolipin (CL) is an important component of the inner mitochondrial membrane where it constitutes about 20% of the total lipid composition. It is essential for the optimal function of numerous enzymes that are involved in mitochondrial energy metabolism (Wikipedia). Cardiolipin biosynthesis occurs mainly in the mitochondria, but there also exists an alternative synthesis route for CDP-diacylglycerol that takes place in the endoplasmic reticulum. This second route may supplement this pathway. All membrane-localized enzymes are coloured dark green in the image. First, dihydroxyacetone phosphate (or glycerone phosphate) from glycolysis is used by the cytosolic enzyme glycerol-3-phosphate dehydrogenase [NAD(+)] to synthesize sn-glycerol 3-phosphate. Second, the mitochondrial outer membrane enzyme glycerol-3-phosphate acyltransferase esterifies an acyl-group to the sn-1 position of sn-glycerol 3-phosphate to form 1-acyl-sn-glycerol 3-phosphate (lysophosphatidic acid or LPA). Third, the enzyme 1-acyl-sn-glycerol-3-phosphate acyltransferase converts LPA into phosphatidic acid (PA or 1,2-diacyl-sn-glycerol 3-phosphate) by esterifying an acyl-group to the sn-2 position of the glycerol backbone. PA is then transferred to the inner mitochondrial membrane to continue cardiolipin synthesis. Fourth, magnesium-dependent phosphatidate cytidylyltransferase catalyzes the conversion of PA into CDP-diacylglycerol. Fifth, CDP-diacylglycerol--glycerol-3-phosphate 3-phosphatidyltransferase synthesizes phosphatidylglycerophosphate (PGP). Sixth, phosphatidylglycerophosphatase and protein-tyrosine phosphatase dephosphorylates PGP to form phosphatidylglycerol (PG). Last, cardiolipin synthase catalyzes the synthesis of cardiolipin by transferring a phosphatidyl group from a second CDP-diacylglycerol to PG. It requires a divalent metal cation cofactor.

## Proteins
Glycerol-3-phosphate dehydrogenase [NAD(+)], cytoplasmic (GPD1, P21695); 1-Acyl-sn-glycerol-3-phosphate acyltransferase epsilon (AGPAT5, Q9NUQ2); Phosphatidate cytidylyltransferase 2 (CDS2, O95674); CDP-diacylglycerol--glycerol-3-phosphate 3-phosphatidyltransferase, mitochondrial (PGS1, Q32NB8); Phosphatidylglycerophosphatase and protein-tyrosine phosphatase 1 (PTPMT1, Q8WUK0); Cardiolipin synthase (CRLS1, Q9UJA2); Glycerol-3-phosphate acyltransferase

## Genes in the diagram
GPAM

## Metabolites
Coenzyme A; Cytidine monophosphate; Cytidine triphosphate; Dihydroxyacetone phosphate; Eicosatrienoyl-CoA; Glycerol 3-phosphate; Hydrogen Ion; NAD; NADH; Palmitoleyl-CoA; PG(16:0/16:0); Phosphate; Pyrophosphate; Water

## Reactions among these elements
1. Dihydroxyacetone phosphate + NADH => Glycerol 3-phosphate + NAD; catalyst: Glycerol-3-phosphate dehydrogenase [NAD(+)], cytoplasmic (GPD1)

## References
PMID 16678169, PMID 21173190, PMID 22409430, PMID 16460752, PMID 24549054, PMID 7772607, PMID 14702039, PMID 17974005